Transport, ABC system in an organism or community that the file does not name
Subsystem of P1_B11 (Mvgnu/glyclact), a genome-scale metabolic model of an organism or community that the file does not name. It holds 10 reactions and 5 genes.
The model file names no subsystems; reactions are grouped by the subsystem or pathway that their identifiers have in BiGG, VMH, KEGG or MetaCyc, so a group may be only a fragment of its pathway.

reaction | equation | compartment | EC | gene rule | PMID
GABA transport via ABC system  periplasm | 4-Aminobutanoate [periplasm] + ATP [cytosol] + H2O [cytosol] → 4-Aminobutanoate [cytosol] + ADP [cytosol] + H+ [cytosol] + Phosphate [cytosol] | several | - | MHIAMECG_03398 | -
Cis 4 Hydroxy D proline transport via ABC system | Cis 4 Hydroxy D proline [periplasm] + ATP [cytosol] + H2O [cytosol] → Cis 4 Hydroxy D proline [cytosol] + ADP [cytosol] + H+ [cytosol] + Phosphate [cytosol] | several | - | MHIAMECG_02993 | -
Trans 4 Hydroxy D proline transport via ABC system | Trans 4 Hydroxy L proline [periplasm] + ATP [cytosol] + H2O [cytosol] → Trans 4 Hydroxy L proline [cytosol] + ADP [cytosol] + H+ [cytosol] + Phosphate [cytosol] | several | - | MHIAMECG_02993 | -
L Alaninylglutamate  LalaLglu  transport via ABC system  periplasm | L-alanine-L-glutamate [periplasm] + ATP [cytosol] + H2O [cytosol] → L-alanine-L-glutamate [cytosol] + ADP [cytosol] + H+ [cytosol] + Phosphate [cytosol] | several | - | MHIAMECG_01625 or (MHIAMECG_01383 and MHIAMECG_01625) | -
Carnosine transport via ABC system  periplasm | ATP [cytosol] + L-Carnosine [periplasm] + H2O [cytosol] → ADP [cytosol] + L-Carnosine [cytosol] + H+ [cytosol] + Phosphate [cytosol] | several | - | MHIAMECG_01625 or (MHIAMECG_01383 and MHIAMECG_01625) | -
D lysine transport via ABC system  periplasm | ATP [cytosol] + H2O [cytosol] + D-Lysine [periplasm] → ADP [cytosol] + H+ [cytosol] + D-Lysine [cytosol] + Phosphate [cytosol] | several | - | MHIAMECG_02161 | -
D Ornithine transport via ABC system  periplasm | ATP [cytosol] + H2O [cytosol] + D-Ornithine [periplasm] → ADP [cytosol] + H+ [cytosol] + D-Ornithine [cytosol] + Phosphate [cytosol] | several | - | MHIAMECG_02161 | -
L Glycinilglycine  Gly Gly  transport via ABC system  periplasm | ATP [cytosol] + Glycylglycine [periplasm] + H2O [cytosol] → ADP [cytosol] + Glycylglycine [cytosol] + H+ [cytosol] + Phosphate [cytosol] | several | - | MHIAMECG_01625 or (MHIAMECG_01383 and MHIAMECG_01625) | -
L leucylleucine  leuleu  transport via ABC system  periplasm | ATP [cytosol] + H2O [cytosol] + Leucylleucine [periplasm] → ADP [cytosol] + H+ [cytosol] + Leucylleucine [cytosol] + Phosphate [cytosol] | several | - | MHIAMECG_01625 or (MHIAMECG_01383 and MHIAMECG_01625) | -
Pentanesulfonate transport via ABC system  periplasm | ATP [cytosol] + H2O [cytosol] + Pentanesulfonate [periplasm] → ADP [cytosol] + H+ [cytosol] + Pentanesulfonate [cytosol] + Phosphate [cytosol] | several | - | - | -

Genes: MHIAMECG_03398, MHIAMECG_02993, MHIAMECG_01625, MHIAMECG_01383, MHIAMECG_02161